Path2Models BMID000000142652: Nicotinate and nicotinamide metabolism
Organism: Helicobacter pylori (strain F16)
12 reactions and 7 genes.
The model assigns no subsystems; reactions are grouped by the KEGG pathway of their KEGG reaction, so a group may be only a fragment of its pathway. Arrows are two-way because the pipeline did not curate directions.

1. glycerone phosphate:iminosuccinate alkyltransferase (cyclizing), EC 2.5.1.72
   Iminoaspartate + glycerone phosphate ⇌ 2 H2O + quinolinate(2-) + phosphate  (intracellular)
   Genes: HPF16_0043
   KEGG R04292

2. Nicotinate-nucleotide:pyrophosphate phosphoribosyltransferase (carboxylating), EC 2.4.2.19
   2 H(+) + 5-phosphoribosyl diphosphate + quinolinate(2-) ⇌ diphosphate(3-) + CO(2) + nicotinate beta-D-ribonucleotide  (intracellular)
   Genes: HPF16_0044
   KEGG R03348

3. Nicotinate D-ribonucleotide phosphohydrolase, EC 3.1.3.5
   nicotinate beta-D-ribonucleotide + H2O ⇌ beta-D-ribosylnicotinate + phosphate  (intracellular)
   Genes: HPF16_0909
   KEGG R03346

4. Nicotinate D-ribonucleoside:orthophosphate ribosyltransferase, EC 2.4.2.1
   H(+) + nicotinate + alpha-D-ribose 1-phosphate(2-) ⇌ beta-D-ribosylnicotinate + phosphate  (intracellular)
   Genes: HPF16_1117
   KEGG R02295

5. ATP:nicotinamide-nucleotide adenylyltransferase, EC 2.7.7.1, 2.7.7.18
   H(+) + nicotinate beta-D-ribonucleotide + ATP ⇌ diphosphate(3-) + deamido-NAD(2-)  (intracellular)
   Genes: HPF16_1268
   KEGG R03005

6. deamido-NAD+:ammonia ligase (AMP-forming), EC 6.3.1.5, 6.3.5.1
   H(+) + diphosphate(3-) + AMP + NAD(+) ⇌ NH4(+) + ATP + deamido-NAD(2-)  (intracellular)
   Genes: HPF16_0337
   KEGG R00189

7. Deamido-NAD+:L-glutamine amido-ligase (AMP-forming), EC 6.3.1.5, 6.3.5.1
   H2O + ATP + deamido-NAD(2-) + L-glutamine zwitterion ⇌ H(+) + diphosphate(3-) + AMP + NAD(+) + L-glutamate  (intracellular)
   Genes: HPF16_0337
   KEGG R00257

8. ATP:nicotinamide-nucleotide adenylyltransferase, EC 2.7.7.1, 2.7.7.18
   H(+) + ATP + beta-nicotinamide D-ribonucleotide ⇌ diphosphate(3-) + NAD(+)  (intracellular)
   Genes: HPF16_1268
   KEGG R00137

9. ATP:NAD+ 2'-phosphotransferase, EC 2.7.1.23
   H(+) + NADP(+) + ADP ⇌ ATP + NAD(+)  (intracellular)
   Genes: HPF16_1438
   KEGG R00104

10. NADPH:NAD+ oxidoreductase, EC 1.6.1.1, 1.6.1.2
   NADPH + NAD(+) ⇌ NADH(2-) + NADP(+)  (intracellular)
   Genes: HPF16_1438
   KEGG R00112

11. Nicotinamide ribonucleotide phosphohydrolase, EC 3.1.3.5
   H2O + beta-nicotinamide D-ribonucleotide ⇌ beta-nicotinamide D-riboside + phosphate  (intracellular)
   Genes: HPF16_0909
   KEGG R02323

12. N-Ribosylnicotinamide:orthophosphate ribosyltransferase, EC 2.4.2.1
   H(+) + nicotinamide + alpha-D-ribose 1-phosphate(2-) ⇌ beta-nicotinamide D-riboside + phosphate  (intracellular)
   Genes: HPF16_1117
   KEGG R02294

Genes: HPF16_0043, HPF16_0044, HPF16_0909, HPF16_1117, HPF16_1268, HPF16_0337, HPF16_1438